One subsystem of Lactobacillus paracasei subsp. paracasei Lpp46 (Tjmoutinho/Lactobacillus), a genome-scale metabolic model of Lacticaseibacillus paracasei subsp. paracasei Lpp46: 10 reactions and 9 genes.
The model file names no subsystems; reactions are grouped by the subsystem or pathway that their identifiers have in BiGG, VMH, KEGG or MetaCyc, so a group may be only a fragment of its pathway.

1. sn-Glycero-3-phosphocholine glycerophosphohydrolase, EC 3.1.4.2, 3.1.4.46
   H2O + Glycerophosphocholine -> H+ + Glycerol-3-phosphate + Choline  (cytosol)
   Genes: 1256222_._3_._peg_._1352 or 1256222_._3_._peg_._15 or 1256222_._3_._peg_._1650

2. sn-Glycerol-3-phosphate:NADP+ 2-oxidoreductase, EC 1.1.1.94
   NADP + Glycerol-3-phosphate <-> NADPH + H+ + Glycerone-phosphate  (cytosol)
   Genes: 1256222_._3_._peg_._690 or 1256222_._3_._peg_._690

3. sn-Glycerol-3-phosphate:NAD+ 2-oxidoreductase, EC 1.1.1.8, 1.1.1.94
   NAD + Glycerol-3-phosphate <-> NADH + H+ + Glycerone-phosphate  (cytosol)
   Genes: 1256222_._3_._peg_._690 or 1256222_._3_._peg_._690

4. Acyl-CoA:glycerone-phosphate O-acyltransferase, EC 2.3.1.42
   Glycerone-phosphate + Acyl-CoA <-> CoA + Acylglycerone phosphate  (cytosol)
   Genes: 1256222_._3_._peg_._841

5. sn-Glycerol-3-phosphate:(acceptor) 2-oxidoreductase, EC 1.1.5.3, 1.1.99.5
   FAD + H+ + Glycerol-3-phosphate <-> Glycerone-phosphate + FADH2  (cytosol)
   Genes: 1256222_._3_._peg_._125

6. sn-Glycero-3-phosphoethanolamine glycerophosphohydrolase, EC 3.1.4.2, 3.1.4.46
   H2O + Glycerophosphoethanolamine <-> H+ + Glycerol-3-phosphate + Aminoethanol  (cytosol)
   Genes: 1256222_._3_._peg_._1352 or 1256222_._3_._peg_._15 or 1256222_._3_._peg_._1650

7. CTP:sn-glycerol-3-phosphate cytidylyltransferase, EC 2.7.7.39
   CTP + Glycerol-3-phosphate -> PPi + CDPglycerol  (cytosol)

8. ethanolamine ammonia-lyase (acetaldehyde-forming), EC 4.3.1.7
   Aminoethanol <-> NH3 + Acetaldehyde  (cytosol)
   Genes: 1256222_._3_._peg_._2670

9. ATP:choline phosphotransferase, EC 2.7.1.32
   ATP + Choline <-> ADP + H+ + Phosphocholine  (cytosol)
   Genes: 1256222_._3_._peg_._1121

10. CTP:ethanolamine-phosphate cytidylyltransferase, EC 2.7.7.14
   CTP + Phosphoethanolamine <-> PPi + CDPethanolamine  (cytosol)
   Genes: 1256222_._3_._peg_._1306

Subsystem: Glycerophospholipid metabolism